SRR9219929.asm1 (Gibbons-Lab/2021_microbiome_course_data): Phenylalanine, tyrosine and tryptophan biosynthesis
Organism: an organism or community that the file does not name
6 reactions and 6 genes.
The model file names no subsystems; reactions are grouped by the subsystem or pathway that their identifiers have in BiGG, VMH, KEGG or MetaCyc, so a group may be only a fragment of its pathway.

1. Anthranilate synthase 2 (ANS2), EC 4.1.3.27
   Chorismate + Ammonium → Anthranilate + H2O + H+ + Pyruvate  (cytosol)
   Genes: k141_131_4 or k141_131_5 or (k141_131_4 and k141_131_5)

2. ARNO
   L-Arogenate + NAD+ → CO2 + H+ + NADH + L-Tyrosine  (cytosol)
   Genes: k141_106_22

3. L-Arogenate hydro-lyase (AROH), EC 4.2.1.51, 4.2.1.91
   L-Arogenate → CO2 + H2O + L-Phenylalanine  (cytosol)
   Genes: k141_411_4

4. C4HP
   3-(4-Hydroxyphenyl)pyruvate + H+ ⇌ 4-Hydroxyphenylacetaldehyde + CO2  (cytosol)

5. Quinate dehydrogenase  NADP (QUIDHy)
   NADP+ + Quinate ⇌ 3-Dehydroquinate + H+ + NADPH  (cytosol)
   Genes: k141_140_24

6. SKDH_1
   3-Dehydroshikimate + H+ + NADH → NAD+ + Shikimate  (cytosol)
   Genes: k141_249_11

Genes: k141_131_4, k141_131_5, k141_106_22, k141_411_4, k141_140_24, k141_249_11